One subsystem of 1951596.0 (lanl/friendlyNets), a genome-scale metabolic model of Clostridiales bacterium UBA643: 12 reactions and 16 genes.
The model file names no subsystems; reactions are grouped by the subsystem or pathway that their identifiers have in BiGG, VMH, KEGG or MetaCyc, so a group may be only a fragment of its pathway.

reaction | equation | compartment | EC | gene rule | PMID
ATP:oxaloacetate carboxy-lyase (transphosphorylating;phosphoenolpyruvate-forming) | Oxaloacetate + ATP -> CO2 + Phosphoenolpyruvate + ADP | cytosol | 4.1.1.49 | NLM08016.1 | -
2-phospho-D-glycerate hydro-lyase (phosphoenolpyruvate-forming) | 2-Phospho-D-glycerate <-> H2O + Phosphoenolpyruvate | cytosol | 4.2.1.11 | NLM07566.1 | -
D-Glyceraldehyde-3-phosphate:NAD+ oxidoreductase(phosphorylating) | Glyceraldehyde3-phosphate + NAD + Phosphate <-> 1,3-Bisphospho-D-glycerate + NADH + H+ | cytosol | 1.2.1.12, 1.2.1.59 | NLM07563.1 or NLM07723.1 | -
ATP:3-phospho-D-glycerate 1-phosphotransferase | ATP + 3-Phosphoglycerate <-> ADP + 1,3-Bisphospho-D-glycerate | cytosol | 2.7.2.3 | NLM07564.1 | -
beta-D-Glucose 6-phosphate ketol-isomerase | beta-D-Glucose 6-phosphate <-> D-fructose-6-phosphate | cytosol | 5.3.1.9 | NLM07989.1 or NLM08990.1 | -
(S)-Lactate:NAD+ oxidoreductase | NAD + L-Lactate <-> NADH + Pyruvate + H+ | cytosol | 1.1.1.27 | NLM07348.1 | -
pyruvate:thiamin diphosphate acetaldehydetransferase (decarboxylating) | Pyruvate + TPP + H+ -> 2-Hydroxyethyl-ThPP + CO2 | cytosol | 1.2.4.1, 2.2.1.6, 4.1.1.1 | NLM07321.1 and (NLM08765.1 or NLM07320.1) | -
D-glyceraldehyde-3-phosphate aldose-ketose-isomerase | Glyceraldehyde3-phosphate <-> Glycerone-phosphate | cytosol | 5.3.1.1 | NLM07565.1 | -
2-Phospho-D-glycerate 2,3-phosphomutase | 2-Phospho-D-glycerate <-> 3-Phosphoglycerate | cytosol | 5.4.2.1, 5.4.2.11, 5.4.2.12 | NLM08139.1 | -
Ethanol:NAD+ oxidoreductase | Ethanol + NAD <-> NADH + H+ + Acetaldehyde | cytosol | 1.1.1.1, 1.1.1.71 | NLM08789.1 or NLM07746.1 | -
Acetaldehyde:NAD+ oxidoreductase | H2O + NAD + Acetaldehyde -> NADH + Acetate + 2 H+ | cytosol | 1.2.1.3, 1.2.1.5 | NLM07755.1 | -
alpha-D-Glucose 1-phosphate 1,6-phosphomutase | Glucose-1-phosphate -> D-glucose-6-phosphate | cytosol | 5.4.2.2, 5.4.2.5 | - | -

Genes: NLM08016.1, NLM07563.1, NLM07723.1, NLM07755.1, NLM07989.1, NLM08990.1, NLM07348.1, NLM07565.1, NLM07564.1, NLM08139.1, NLM08789.1, NLM07746.1, NLM07321.1, NLM08765.1, NLM07320.1, NLM07566.1

Subsystem: Glycolysis / Gluconeogenesis